KBase model GCF_001887595.1: beta-Alanine metabolism
Organism: Luteibacter rhizovicinus DSM 16549
5 reactions and 12 genes.
The model file names no subsystems; reactions are grouped by the subsystem or pathway that their identifiers have in BiGG, VMH, KEGG or MetaCyc, so a group may be only a fragment of its pathway.

reaction | equation | compartment | EC | gene rule | PMID
3-Oxopropanoate:NAD+ oxidoreductase (decarboxylating, CoA-acetylating) | NAD + CoA + 3-Oxopropanoate <=> NADH + CO2 + Acetyl-CoA | cytosol | 1.2.1.18, 1.2.1.27 | BJI69_RS10885 and BJI69_RS06270 | -
3-Hydroxypropionyl-CoA hydro-lyase | 3-Hydroxypropanoyl-CoA <=> H2O + Acrylyl-CoA | cytosol | 4.2.1.116, 4.2.1.17 | BJI69_RS21130 and BJI69_RS18905 and BJI69_RS12305 and BJI69_RS01515 and BJI69_RS16210 | -
L-aspartate 1-carboxy-lyase (beta-alanine-forming) | L-Aspartate + H+ => CO2 + beta-Alanine | cytosol | 4.1.1.11, 4.1.1.15 | BJI69_RS00225 | -
3-aminopropanal:NAD+ oxidoreductase | NADH + 2 H+ + beta-Alanine <=> H2O + NAD + 3-Aminopropanal | cytosol | 1.2.1.-, 1.2.1.19, 1.2.1.3 | BJI69_RS05265 and BJI69_RS13780 and BJI69_RS01035 | -
(R)-Pantoate:beta-alanine ligase (AMP-forming) | ATP + beta-Alanine + Pantoate => PPi + AMP + 2 H+ + PAN | cytosol | 6.3.2.1 | BJI69_RS00230 | -